porphyrin and chlorophyll metabolism in an organism or community that the file does not name
Subsystem of Model Exported from COBRA Toolbox (emilpaulitz/PCM), a genome-scale metabolic model of an organism or community that the file does not name. It holds 29 reactions and 28 genes.

- NADPH + Divinyl chlorophyllide a ⇌ NADP+ + H+, proton + Chlorophyllide a in the chloroplast. chlorophyllide-a:NADP+ oxidoreductase (EC 1.3.1.75), encoded by ATBur_0_5G26340.
- NADP+ + Chlorophyllide a ⇌ NADPH + H+, proton + Protochlorophyllide in the chloroplast. Chlorophyllide-a:NADP+ 7,8-oxidoreductase (EC 1.3.1.33), encoded by ATBur_0_4G34580 or ATBur_0_5G53030.
- NADPH + H+, proton + L-Glutamyl-tRNA(Glu) ⇌ NADP+ + tRNA(Glu) + S-4-Amino-5-oxopentanoate in the chloroplast. L-glutamate-semialdehyde: NADP+ oxidoreductase(L-glutamyl-tRNA(Glu)-forming) (EC 1.2.1.70), no gene assigned.
- S-4-Amino-5-oxopentanoate → 5-Aminolevulinate in the chloroplast. (S)-4-Amino-5-oxopentanoate 4,5-aminomutase (EC 5.4.3.8), encoded by ATBur_0_3G44150 or ATBur_0_5G62200.
- 2 5-Aminolevulinate → 2 H2O, water + H+, proton + Porphobilinogen in the chloroplast. porphobilinogen synthase (EC 4.2.1.24), encoded by ATBur_0_1G62150.
- H2O, water + 4 Porphobilinogen → 4 Ammonia + Hydroxymethylbilane in the chloroplast. uroporphyrinogen I synthetase d0 (EC 2.5.1.61), encoded by ATBur_0_5G17040.
- Hydroxymethylbilane ⇌ H2O, water + Uroporphyrinogen_III in the chloroplast. URO-synthase_d0 (EC 4.2.1.75), encoded by ATBur_0_2G25730.
- H2O, water + Adenosine 5-triphosphate + Magnesium_cation + Protoporphyrin ⇌ Adenosine 5-diphosphate + Orthophosphate + 3 H+, proton + Magnesium_protoporphyrin in the chloroplast. Mg-protoporphyrin IX magnesio-lyase d0 (EC 6.6.1.1), encoded by (ATBur_0_1G17330 and ATBur_0_4G25880 and ATBur_0_5G21530) or (ATBur_0_1G17330 and ATBur_0_5G21530 and ATBur_0_5G45170).
- NADP+ + Divinyl chlorophyllide a ⇌ NADPH + 3 H+, proton + Divinylprotochlorophyllide in the chloroplast. chlorophyllide-a:NADP+ 7,8-oxidoreductase (EC 1.3.1.33), encoded by ATBur_0_4G34580 or ATBur_0_5G53030.
- NADPH + H+, proton + Divinylprotochlorophyllide → NADP+ + Protochlorophyllide in the chloroplast. chlorophyllide-a:NADP+ oxidoreductase (EC 1.3.1.75), encoded by ATBur_0_5G26340.
- NADPH + O2, oxygen + H+, proton + Chlorophyllide a → H2O, water + NADP+ + 7(1)-Hydroxychlorophyllide_a in the chloroplast. chlorophyllide-a,NADPH:oxygen 7(1)-oxidoreductase (hydroxylating) (EC 1.14.13.122), encoded by ATBur_0_1G42420.
- O2, oxygen + 4 H+, proton + 4 Fe2+ ⇌ 2 H2O, water + 4 Fe3+ in the chloroplast. Fe(II):oxygen oxidoreductase; (EC 1.16.3.1), encoded by At2g40300 or At3g11050 or At3g56090 or At5g01600.
- NADPH + O2, oxygen + H+, proton + 7(1)-Hydroxychlorophyllide_a → 2 H2O, water + NADP+ + Chlorophyllide_b in the chloroplast. 7(1)-hydroxychlorophyllide-a,NADPH:oxygen 7(1)-oxidoreductase (EC 1.14.13.122), encoded by ATBur_0_1G42420.
- 2 H+, proton + [PR010401] Phytyl_diphosphate + Chlorophyllide_b ⇌ Diphosphate, Pyrophosphate + [PR010401] Chlorophyll_b in the chloroplast. chlorophyll synthase (EC 2.5.1.62), encoded by ATBur_0_3G47130.
- H+, proton + Chlorophyllide a + [PR010401] Phytyl_diphosphate ⇌ Diphosphate, Pyrophosphate + [PR010401] Chlorophyll_a in the chloroplast. chlorophyll synthase (EC 2.5.1.62), encoded by ATBur_0_3G47130.
- NAD+ + 7(1)-Hydroxychlorophyll_a ⇌ NADH + [PR010401] Chlorophyll_b in the chloroplast. chlorophyllide b reductase d0 (EC 1.1.1.294), encoded by ATBur_0_5G13780.
- NADP+ + 7(1)-Hydroxychlorophyll_a ⇌ NADPH + [PR010401] Chlorophyll_b in the chloroplast. chlorophyllide b reductase d0 (EC 1.1.1.294), encoded by ATBur_0_5G13780.
- NAD+ + 7(1)-Hydroxychlorophyllide_a ⇌ NADH + H+, proton + Chlorophyllide_b in the chloroplast. chlorophyllide b reductase d0 (EC 1.1.1.294), encoded by ATBur_0_5G13780.
- 2 NADPH + 2 O2, oxygen + 2 H+, proton + Chlorophyllide a → 3 H2O, water + 2 NADP+ + Chlorophyllide_b in the chloroplast. chlorophyllide-a oxygenase (EC 1.14.13.122), encoded by ATBur_0_1G42420.
- NADP+ + 7(1)-Hydroxychlorophyllide_a ⇌ NADPH + H+, proton + Chlorophyllide_b in the chloroplast. chlorophyllide b reductase d0 (EC 1.1.1.294), encoded by ATBur_0_5G13780.
- 4 H+, proton + Uroporphyrinogen_III → 4 CO2, carbon dioxide + Coproporphyrinogen_III in the chloroplast. uroporphyrinogen III decarboxylase d0 (EC 4.1.1.37), encoded by ATBur_0_2G39170 or ATBur_0_3G24060.
- O2, oxygen + 2 H+, proton + Coproporphyrinogen_III → 2 H2O, water + 2 CO2, carbon dioxide + Protoporphyrinogen_IX in the chloroplast. coproporphyrinogen III oxidase d0 (EC 1.3.3.3), encoded by ATBur_0_1G12410 or ATBur_0_4G13410.
- 3 O2, oxygen + Protoporphyrinogen_IX → 3 Hydrogen peroxide + Protoporphyrin in the chloroplast. protoporphyrinogen-IX:oxygen oxidoreductase (EC 1.3.3.4), encoded by ATBur_0_4G11780.
- Protoporphyrin + Fe2+ ⇌ 2 H+, proton + Heme in the chloroplast. protoheme ferro-lyase (protoporphyrin-forming) (EC 4.98.1.1), encoded by At2g30390 or At5g26030.
- NADPH + O2, oxygen + H+, proton + Magnesium protoporphyrin monomethyl ester → H2O, water + NADP+ + 13(1)-Hydroxy-magnesium-protoporphyrin IX 13-monomethyl ester in the chloroplast. magnesium-protoporphyrin IX monomethyl ester (oxidative) cyclase (EC 1.14.13.81), encoded by ATBur_0_3G52000.
- NADPH + O2, oxygen + H+, proton + 13(1)-Hydroxy-magnesium-protoporphyrin IX 13-monomethyl ester → 2 H2O, water + NADP+ + 13(1)-Oxo-magnesium-protoporphyrin IX 13-monomethyl ester in the chloroplast. magnesium-protoporphyrin IX monomethyl ester (oxidative) cyclase (EC 1.14.13.81), encoded by ATBur_0_3G52000.
- NADPH + O2, oxygen + 13(1)-Oxo-magnesium-protoporphyrin IX 13-monomethyl ester → 2 H2O, water + NADP+ + Divinylprotochlorophyllide in the chloroplast. magnesium-protoporphyrin IX monomethyl ester (oxidative) cyclase (EC 1.14.13.81), encoded by ATBur_0_3G52000.
- S-Adenosylmethionine + Magnesium_protoporphyrin ⇌ Adenosylhomocysteine + Magnesium protoporphyrin monomethyl ester in the chloroplast. S-adenosyl-L-methionine:magnesium-protoporphyrin-IX O-methyltransferase (EC 2.1.1.11), encoded by ATBur_0_4G32160.
- Adenosine 5-triphosphate + Glutamate + tRNA(Glu) → Diphosphate, Pyrophosphate + Adenosine 5-monophosphate + L-Glutamyl-tRNA(Glu) in the chloroplast. glutamate-tRNA synthetase (EC 6.1.1.17), no gene assigned.

Genes: ATBur_0_3G44150, ATBur_0_5G62200, ATBur_0_4G11780, ATBur_0_4G34580, ATBur_0_5G53030, ATBur_0_4G32160, ATBur_0_5G26340, ATBur_0_1G42420, ATBur_0_1G62150, ATBur_0_5G17040, ATBur_0_2G25730, ATBur_0_2G39170, ATBur_0_3G24060, ATBur_0_1G12410, ATBur_0_4G13410, ATBur_0_1G17330, ATBur_0_4G25880, ATBur_0_5G21530, ATBur_0_5G45170, ATBur_0_3G52000, ATBur_0_3G47130, ATBur_0_5G13780, At2g40300, At3g11050, At3g56090, At5g01600, At2g30390, At5g26030